Naphthalene degradation - Actinobacillus pleuropneumoniae JL03 (serotype 3)
KEGG pathway apj00626
Organism: Actinobacillus pleuropneumoniae JL03 (serotype 3) (Prokaryotes > Bacteria > other Gammaproteobacteria > Actinobacillus)
Genes are placed on KEGG's reference pathway by orthology. The organism may not use every step.
Class: Metabolism > Xenobiotics biodegradation and metabolism

## Reactions
- 1-Hydroxymethylnaphthalene => 1-Naphthaldehyde. 1-Hydroxymethylnaphthalene + NAD+ <=> 1-Naphthaldehyde + NADH + H+ (R06917, EC 1.1.1.1). Catalysed by S-(hydroxymethyl)glutathione dehydrogenase / alcohol dehydrogenase: adh1 (APJL_1221); acetaldehyde dehydrogenase / alcohol dehydrogenase: adh2 (APJL_1029); alcohol dehydrogenase, propanol-preferring: adh3 (APJL_2006).
- (2-Naphthyl)methanol => 2-Naphthaldehyde. (2-Naphthyl)methanol + NAD+ <=> 2-Naphthaldehyde + NADH + H+ (R06927, EC 1.1.1.1). Catalysed by S-(hydroxymethyl)glutathione dehydrogenase / alcohol dehydrogenase: adh1; acetaldehyde dehydrogenase / alcohol dehydrogenase: adh2; alcohol dehydrogenase, propanol-preferring: adh3.
